BPE_RA10 (Devlin-Moyer/macaw): glycolysis III (from glucose)
Organism: an organism or community that the file does not name
7 reactions and 7 genes.

- D-glyceraldehyde 3-phosphate <-> glycerone phosphate in the system. triosephosphate isomerase;triose-phosphate isomerase;D-glyceraldehyde-3-phosphate aldose-ketose-isomerase;triose phosphate isomerase (EC 5.3.1.1), encoded by BP0801.
- D-glucose-6-phosphate <-> beta-D-fructofuranose 6-phosphate in the system. phosphoglucose isomerase;glucose-6-phosphate isomerase;Glucose-6-phosphate isomerase;glucose 6-phosphate isomerase;phosphohexose isomerase (EC 5.3.1.9), encoded by BP3142.
- 2-phospho-D-glycerate <-> phosphoenolpyruvate + H2O in the system. enolase;phosphoglycerate enolase;phosphopyruvate hydratase (EC 4.2.1.11), encoded by BP2386.
- ADP + phosphoenolpyruvate + H+ -> ATP + pyruvate in the system. pyruvate kinase (EC 2.7.1.40), encoded by BP3333.
- D-glyceraldehyde 3-phosphate + NAD+ + phosphate <-> 3-phospho-D-glyceroyl-phosphate + NADH + H+ in the system. glyceraldehyde-3-phosphate dehydrogenase;glyceraldehyde 3-phosphate dehydrogenase;NAD+-dependent glyceraldehyde-3-phosphate dehydrogenase;NAD-dependent glyceraldehyde-3-phosphate dehydrogenase (EC 1.2.1.12), encoded by BP1000.
- ATP + 3-phospho-D-glycerate <-> ADP + 3-phospho-D-glyceroyl-phosphate in the system. phosphoglycerate kinase;3-phosphoglycerate kinase (EC 2.7.2.3), encoded by BP0801 or BP1001.
- 2-phospho-D-glycerate <-> 3-phospho-D-glycerate in the system. 2,3-bisphosphoglycerate-dependent phosphoglycerate mutase (EC 5.4.2.11), encoded by BP0607.

Genes: BP0801, BP1001, BP3142, BP2386, BP3333, BP1000, BP0607